One subsystem of Path2Models BMID000000142430, a genome-scale metabolic model of Helicobacter pylori OK310: 18 reactions and 15 genes.
The model assigns no subsystems; reactions are grouped by the KEGG pathway of their KEGG reaction, so a group may be only a fragment of its pathway. Arrows are two-way because the pipeline did not curate directions.

1. oxalosuccinate carboxy-lyase (2-oxoglutarate-forming), EC 1.1.1.41, 1.1.1.42, 4.1.1.-
   H(+) + oxalatosuccinate(3-) <=> CO(2) + 2-oxoglutarate  (intracellular)
   Genes: HPOK310_1250

2. 2-oxoglutarate:ferredoxin oxidoreductase (decarboxylating), EC 1.2.7.3
   2 H(+) + CO(2) + 2 reduced ferredoxin + succinyl-CoA(5-) <=> CoA + 2 oxidized ferredoxin + 2-oxoglutarate  (intracellular)
   Genes: HPOK310_0744 or HPOK310_0745 or HPOK310_0746 or HPOK310_0747

3. Isocitrate:NAD+ oxidoreductase (decarboxylating), EC 1.1.1.286, 1.1.1.41
   NAD(+) + isocitrate(3-) <=> NADH(2-) + CO(2) + 2-oxoglutarate  (intracellular)
   Genes: HPOK310_1250

4. R00621, EC 1.2.4.2
   2 H(+) + 2-oxoglutarate + Thiamine diphosphate <=> CO(2) + 3-Carboxy-1-hydroxypropyl-ThPP  (intracellular)
   Genes: HPOK310_0744 or HPOK310_0745 or HPOK310_0746 or HPOK310_0747

5. R03316, EC 1.2.4.2
   [Dihydrolipoyllysine-residue succinyltransferase] S-succinyldihydrolipoyllysine + Thiamine diphosphate <=> 3-Carboxy-1-hydroxypropyl-ThPP + Enzyme N6-(lipoyl)lysine  (intracellular)
   Genes: HPOK310_0744 or HPOK310_0745 or HPOK310_0746 or HPOK310_0747

6. enzyme N6-(dihydrolipoyl)lysine:NAD+ oxidoreductase, EC 1.8.1.4
   H(+) + NADH(2-) + Enzyme N6-(lipoyl)lysine <=> dihydrolipoylprotein + NAD(+)  (intracellular)
   Genes: HPOK310_0744 or HPOK310_0745 or HPOK310_0746 or HPOK310_0747 or HPOK310_1005 or HPOK310_1006 or HPOK310_1007 or HPOK310_1008

7. succinyl-CoA:enzyme N6-(dihydrolipoyl)lysine S-succinyltransferase, EC 2.3.1.61
   dihydrolipoylprotein + succinyl-CoA(5-) <=> CoA + [Dihydrolipoyllysine-residue succinyltransferase] S-succinyldihydrolipoyllysine  (intracellular)
   Genes: HPOK310_0744 or HPOK310_0745 or HPOK310_0746 or HPOK310_0747

8. acetyl-CoA:enzyme N6-(dihydrolipoyl)lysine S-acetyltransferase, EC 2.3.1.12
   dihydrolipoylprotein + acetyl-CoA(4-) <=> CoA + [Dihydrolipoyllysine-residue acetyltransferase] S-acetyldihydrolipoyllysine  (intracellular)
   Genes: HPOK310_1005 or HPOK310_1006 or HPOK310_1007 or HPOK310_1008

9. R03270, EC 1.2.4.1
   H(+) + [Dihydrolipoyllysine-residue acetyltransferase] S-acetyldihydrolipoyllysine + Thiamine diphosphate <=> 2-Hydroxyethyl-ThPP + Enzyme N6-(lipoyl)lysine  (intracellular)
   Genes: HPOK310_1005 or HPOK310_1006 or HPOK310_1007 or HPOK310_1008

10. pyruvate:thiamin diphosphate acetaldehydetransferase (decarboxylating), EC 1.2.4.1, 2.2.1.6, 4.1.1.1
   H(+) + H(+) + pyruvate + Thiamine diphosphate <=> CO(2) + 2-Hydroxyethyl-ThPP  (intracellular)
   Genes: HPOK310_1005 or HPOK310_1006 or HPOK310_1007 or HPOK310_1008

11. pyruvate:ferredoxin 2-oxidoreductase (CoA-acetylating), EC 1.2.7.-, 1.2.7.1
   H(+) + CO(2) + reduced ferredoxin + acetyl-CoA(4-) <=> CoA + oxidized ferredoxin + pyruvate  (intracellular)
   Genes: HPOK310_1005 or HPOK310_1006 or HPOK310_1007 or HPOK310_1008

12. Isocitrate:NADP+ oxidoreductase, EC 1.1.1.42
   H(+) + oxalatosuccinate(3-) + NADPH <=> NADP(+) + isocitrate(3-)  (intracellular)
   Genes: HPOK310_1250

13. isocitrate hydro-lyase (cis-aconitate-forming), EC 4.2.1.3
   H2O + cis-aconitate(3-) <=> isocitrate(3-)  (intracellular)
   Genes: HPOK310_0564

14. citrate hydro-lyase (cis-aconitate-forming), EC 4.2.1.3, 4.2.1.4
   H2O + cis-aconitate(3-) <=> citrate  (intracellular)
   Genes: HPOK310_0564

15. acetyl-CoA:oxaloacetate C-acetyltransferase (thioester-hydrolysing), EC 2.3.3.1, 2.3.3.3, 4.1.3.7
   H2O + acetyl-CoA(4-) + oxaloacetate <=> H(+) + CoA + citrate  (intracellular)
   Genes: HPOK310_1251

16. acetyl-CoA:oxaloacetate C-acetyltransferase [(pro-S)-carboxymethyl-forming, ADP-phosphorylating], EC 2.3.3.8, 4.1.3.6
   CoA + citrate + ATP <=> acetyl-CoA(4-) + oxaloacetate + ADP + phosphate  (intracellular)
   Genes: HPOK310_1251

17. Succinate:ubiquinone oxidoreductase, EC 1.3.5.1
   succinate(2-) + Ubiquinone <=> Ubiquinol + fumarate(2-)  (intracellular)
   Genes: HPOK310_0196 or HPOK310_0197 or HPOK310_0198

18. (S)-malate hydro-lyase (fumarate-forming), EC 4.2.1.2
   H2O + fumarate(2-) <=> (S)-malate  (intracellular)
   Genes: HPOK310_1213

Subsystem: Citrate cycle (TCA cycle)